# Cardiolipin Biosynthesis CL(10:0/10:0/i-20:0/i-24:0) (SMP0175852, PW177544)

Organism: Homo sapiens
Category: Metabolic

## Summary
Cardiolipin (CL) is an important component of the inner mitochondrial membrane where it constitutes about 20% of the total lipid composition. It is essential for the optimal function of numerous enzymes that are involved in mitochondrial energy metabolism (Wikipedia). Cardiolipin biosynthesis occurs mainly in the mitochondria, but there also exists an alternative synthesis route for CDP-diacylglycerol that takes place in the endoplasmic reticulum. This second route may supplement this pathway. All membrane-localized enzymes are coloured dark green in the image. First, dihydroxyacetone phosphate (or glycerone phosphate) from glycolysis is used by the cytosolic enzyme glycerol-3-phosphate dehydrogenase [NAD(+)] to synthesize sn-glycerol 3-phosphate. Second, the mitochondrial outer membrane enzyme glycerol-3-phosphate acyltransferase esterifies an acyl-group to the sn-1 position of sn-glycerol 3-phosphate to form 1-acyl-sn-glycerol 3-phosphate (lysophosphatidic acid or LPA). Third, the enzyme 1-acyl-sn-glycerol-3-phosphate acyltransferase converts LPA into phosphatidic acid (PA or 1,2-diacyl-sn-glycerol 3-phosphate) by esterifying an acyl-group to the sn-2 position of the glycerol backbone. PA is then transferred to the inner mitochondrial membrane to continue cardiolipin synthesis. Fourth, magnesium-dependent phosphatidate cytidylyltransferase catalyzes the conversion of PA into CDP-diacylglycerol. Fifth, CDP-diacylglycerol--glycerol-3-phosphate 3-phosphatidyltransferase synthesizes phosphatidylglycerophosphate (PGP). Sixth, phosphatidylglycerophosphatase and protein-tyrosine phosphatase dephosphorylates PGP to form phosphatidylglycerol (PG). Last, cardiolipin synthase catalyzes the synthesis of cardiolipin by transferring a phosphatidyl group from a second CDP-diacylglycerol to PG. It requires a divalent metal cation cofactor.

## Proteins
Glycerol-3-phosphate dehydrogenase [NAD(+)], cytoplasmic (GPD1, P21695); 1-Acyl-sn-glycerol-3-phosphate acyltransferase epsilon (AGPAT5, Q9NUQ2); Phosphatidate cytidylyltransferase 2 (CDS2, O95674); CDP-diacylglycerol--glycerol-3-phosphate 3-phosphatidyltransferase, mitochondrial (PGS1, Q32NB8); Phosphatidylglycerophosphatase and protein-tyrosine phosphatase 1 (PTPMT1, Q8WUK0); Cardiolipin synthase (CRLS1, Q9UJA2); Glycerol-3-phosphate acyltransferase

## Genes in the diagram
GPAM

## Metabolites
CDP-DG(10:0/10:0); CDP-DG(i-20:0/i-24:0); Coenzyme A; Cytidine monophosphate; Cytidine triphosphate; Decanoyl-CoA; Dihydroxyacetone phosphate; Glycerol 3-phosphate; Hydrogen Ion; LysoPA(10:0/0:0); NAD; NADH; PA(10:0/10:0); PG(16:0/16:0); PGP(10:0/10:0); Phosphate; Pyrophosphate; Water

## Reactions among these elements
1. Dihydroxyacetone phosphate + NADH => Glycerol 3-phosphate + NAD; catalysed by Glycerol-3-phosphate dehydrogenase [NAD(+)], cytoplasmic (GPD1)
2. Decanoyl-CoA + Glycerol 3-phosphate => Coenzyme A + LysoPA(10:0/0:0); catalysed by Glycerol-3-phosphate acyltransferase (GPAM), glycerol-3-phosphate acyltransferase
3. LysoPA(10:0/0:0) + Decanoyl-CoA => Coenzyme A + PA(10:0/10:0); catalysed by 1-Acyl-sn-glycerol-3-phosphate acyltransferase epsilon

## References
PMID 16678169, PMID 21173190, PMID 22409430, PMID 18238778, PMID 16460752, PMID 24549054, PMID 7772607, PMID 14702039, PMID 17974005